Phenylpropanoid biosynthesis in Sulfolobus islandicus (strain M.16.27)
Subsystem of Path2Models BMID000000141054, a genome-scale metabolic model of Sulfolobus islandicus (strain M.16.27). It holds 1 reaction and 1 gene.
The model assigns no subsystems; reactions are grouped by the KEGG pathway of their KEGG reaction, so a group may be only a fragment of its pathway. Arrows are two-way because the pipeline did not curate directions.

reaction | equation | compartment | EC | gene rule | PMID
MNXR942_i: beta-D-Glucosyl-2-coumarinate glucohydrolase | H2O + cis-beta-D-glucosyl-2-hydroxycinnamate <=> cis-2-coumarate + D-glucopyranose | intracellular | 3.2.1.21 | M1627_RS12075 | -